One subsystem of 1262915.0 (lanl/friendlyNets), a genome-scale metabolic model of Phascolarctobacterium sp. CAG:266: 6 reactions and 4 genes.
The model file names no subsystems; reactions are grouped by the subsystem or pathway that their identifiers have in BiGG, VMH, KEGG or MetaCyc, so a group may be only a fragment of its pathway.

1. Biotin:CoA ligase (AMP-forming), EC 6.2.1.11, 6.3.4.10, 6.3.4.11
   BIOT + ATP => PPi + Biotinyl-5-AMP  (cytosol)
   Genes: CDB35240.1

2. Biotinyl-5'-AMP:apo-[carboxylase] ligase (AMP-forming), EC 6.3.4.10, 6.3.4.11, 6.3.4.15
   Biotinyl-5-AMP + Apo-[carboxylase] <=> AMP + H+ + Holo-[carboxylase]  (cytosol)
   Genes: CDB35240.1

3. 6-Carboxyhexanoyl-CoA:L-alanine C-carboxyhexanoyltransferase (decarboxylating), EC 2.3.1.47
   Pimeloyl-CoA + L-Alanine + H+ => CoA + CO2 + 8-Amino-7-oxononanoate  (cytosol)
   Genes: CDB35974.1

4. S-Adenosyl-L-methionine:8-amino-7-oxononanoate aminotransferase, EC 2.6.1.62
   8-Amino-7-oxononanoate + S-Adenosyl-L-methionine <=> 7-8-Diaminononanoate + S-Adenosyl-4-methylthio-2-oxobutanoate  (cytosol)
   Genes: CDB35972.1

5. 7,8-Diaminononanoate:carbon-dioxide cyclo-ligase, EC 6.3.3.3
   ATP + CO2 + 7-8-Diaminononanoate => Dethiobiotin + ADP + Phosphate + 3 H+  (cytosol)
   Genes: CDB35973.1

6. RXN-11484, EC 2.3.1.47
   7-Hydroxy-7-oxoheptanoyl-[acyl-carrier protein] + L-Alanine + H+ => CO2 + 8-Amino-7-oxononanoate + ACP  (cytosol)
   Genes: CDB35974.1

Subsystem: Biotin metabolism